L_lactis_NZ9000 (DriesClose/Validation-PaRMMoSaHN): choline biosynthesis I
Organism: an organism or community that the file does not name
3 reactions and 1 gene.

- S-Adenosyl-L-methionine + Phosphoethanolamine ⇌ H+ + S-Adenosyl-homocysteine + N-Methylethanolamine phosphate in the cytosol. S-Adenosyl-L-methionine:ethanolamine-phosphate N-methyltransferase (EC 2.1.1.103), encoded by KDHFCO_08450.
- H+ + S-Adenosyl-homocysteine + Phosphocholine → S-Adenosyl-L-methionine + Phosphodimethylethanolamine in the cytosol. S-Adenosyl-L-methionine:phosphodimethylethanolamine N-methyltransferase (EC 2.1.1.103), encoded by KDHFCO_08450.
- S-Adenosyl-L-methionine + N-Methylethanolamine phosphate → H+ + S-Adenosyl-homocysteine + Phosphodimethylethanolamine in the cytosol. S-Adenosyl-L-methionine:methylethanolamine phosphate N-methyltransferase (EC 2.1.1.103), encoded by KDHFCO_08450.